One subsystem of gapfilled_cpd15533_c0 (C-CoMP-STC/GEM-mit1002), a genome-scale metabolic model of an organism or community that the file does not name: 6 reactions and 17 genes.
The model file names no subsystems; reactions are grouped by the subsystem or pathway that their identifiers have in BiGG, VMH, KEGG or MetaCyc, so a group may be only a fragment of its pathway.

reaction | equation | compartment | EC | gene rule | PMID
gamma-L-Glutamyl-L-cysteine:glycine ligase (ADP-forming) | ATP + Glycine + gamma-Glutamylcysteine -> ADP + Phosphate + GSH + H+ | cytosol | 6.3.2.3 | 2952 or 136 | -
Glutathione:hydrogen-peroxide oxidoreductase | H2O2 + 2 GSH -> 2 H2O + Oxidized glutathione | cytosol | 1.11.1.9 | 2177 or 1896 | -
glutathione:NADP+ oxidoreductase | NADP + 2 GSH <-> NADPH + H+ + Oxidized glutathione | cytosol | 1.6.4.2, 1.8.1.7 | 3519 | -
glutathione gamma-glutamylaminopeptidase | H2O + GSH <-> L-Glutamate + Cys-Gly | cytosol | 2.3.2.2, 3.4.19.13 | 521 or 1529 or 2173 or 402 | -
L-Glutamate:L-cysteine gamma-ligase (ADP-forming) | ATP + L-Glutamate + L-Cysteine -> ADP + Phosphate + H+ + gamma-Glutamylcysteine | cytosol | 6.3.2.2 | 1187 | -
L-cysteinylglycine dipeptidase | H2O + Cys-Gly <-> Glycine + L-Cysteine | cytosol | 3.4.11.1, 3.4.11.2, 3.4.11.23 | 1614 or 1614 or 3567 or 2371 or 1948 or 977 or 3092 or 3178 | -

Genes: 2952, 136, 1187, 1614, 3567, 2371, 1948, 977, 3092, 3178, 2177, 1896, 521, 1529, 2173, 402, 3519

Subsystem: Glutathione metabolism